One subsystem of Lactobacillus rhamnosus strain 708_LRHA (Tjmoutinho/Lactobacillus), a genome-scale metabolic model of Lacticaseibacillus rhamnosus: 9 reactions and 18 genes.
The model file names no subsystems; reactions are grouped by the subsystem or pathway that their identifiers have in BiGG, VMH, KEGG or MetaCyc, so a group may be only a fragment of its pathway.

reaction | equation | compartment | EC | gene rule | PMID
(R)-Lactate:ferricytochrome-c 2-oxidoreductase | 2 Cytochrome c3+ + D-Lactate <=> Pyruvate + 2 H+ + 2 Cytochrome c2+ | cytosol | 1.1.2.4 | 47715__SBML_DOTnSBML_DOT__peg_._2658 or 47715__SBML_DOTnSBML_DOT__peg_._339 | -
Pyruvate:oxygen 2-oxidoreductase (phosphorylating) | O2 + Phosphate + Pyruvate + H+ => CO2 + H2O2 + Acetylphosphate | cytosol | 1.2.3.3 | 47715__SBML_DOTnSBML_DOT__peg_._2127 or 47715__SBML_DOTnSBML_DOT__peg_._2998 | -
(R)-Lactate:NAD+ oxidoreductase | NAD + D-Lactate <=> NADH + Pyruvate + H+ | cytosol | 1.1.1.28 | (47715__SBML_DOTnSBML_DOT__peg_._2658 or 47715__SBML_DOTnSBML_DOT__peg_._339) or (47715__SBML_DOTnSBML_DOT__peg_._2658 or 47715__SBML_DOTnSBML_DOT__peg_._339) | -
(S)-Lactate:ferricytochrome-c 2-oxidoreductase | 2 Cytochrome c3+ + L-Lactate <=> Pyruvate + 2 H+ + 2 Cytochrome c2+ | cytosol | 1.1.2.3 | 47715__SBML_DOTnSBML_DOT__peg_._1669 or 47715__SBML_DOTnSBML_DOT__peg_._1917 or 47715__SBML_DOTnSBML_DOT__peg_._2375 or 47715__SBML_DOTnSBML_DOT__peg_._419 | -
ATP:pyruvate,phosphate phosphotransferase | ATP + Phosphate + Pyruvate <=> PPi + AMP + Phosphoenolpyruvate + 2 H+ | cytosol | 2.7.9.1 | 47715__SBML_DOTnSBML_DOT__peg_._12 | -
Acetyl-CoA:formate C-acetyltransferase | Acetyl-CoA + Formate <=> CoA + Pyruvate | cytosol | 2.3.1.54 | 47715__SBML_DOTnSBML_DOT__peg_._1742 or 47715__SBML_DOTnSBML_DOT__peg_._1741 | -
oxaloacetate carboxy-lyase (pyruvate-forming) | Oxaloacetate + H+ => CO2 + Pyruvate | cytosol | 1.1.1.38, 1.1.1.40, 4.1.1.112 | 47715__SBML_DOTnSBML_DOT__peg_._2762 or 47715__SBML_DOTnSBML_DOT__peg_._2770 or 47715__SBML_DOTnSBML_DOT__peg_._2769 or 47715__SBML_DOTnSBML_DOT__peg_._616 | -
(S)-malate:NAD+ oxidoreductase (decarboxylating) | NAD + L-Malate => NADH + CO2 + Pyruvate | cytosol | 1.1.1.38, 1.1.1.39 | 47715__SBML_DOTnSBML_DOT__peg_._316 | -
(S)-lactate acetaldehyde-lyase (formate-forming) | L-Lactate <=> Formate + Acetaldehyde | cytosol | 4.1.2.36 | 47715__SBML_DOTnSBML_DOT__peg_._160 or 47715__SBML_DOTnSBML_DOT__peg_._2252 | -

Subsystem: Pyruvate metabolism